A KEGG organism pathway
Organism: Enterococcus faecalis V583 (Prokaryotes > Bacteria > Bacilli > Enterococcus)
Genes are placed on KEGG's reference pathway by orthology. The organism may not use every step.

[Genes]
- EF1350: hypothetical protein [K24915]
- EF0114: glycosyl hydrolase, family 20 [K12373; EC 3.2.1.52]
- EF1158: N4-(beta-N-acetylglucosaminyl)-L-asparaginase, putative [K01444; EC 3.5.1.26]

This pathway is Lysosome - Enterococcus faecalis V583.
KEGG pathway efa04142
Class: Cellular Processes > Transport and catabolism
